AGORA2 Escherichia coli M605: Histidine metabolism
Organism: Escherichia coli M605
16 reactions and 17 genes.

1. ATP phosphoribosyltransferase, EC 2.4.2.17
   ATP + 5-Phospho-alpha-D-ribose 1-diphosphate -> Diphosphate + 1-(5-Phosphoribosyl)-ATP  (cytosol)
   Genes: 656417.3.2682_1.peg

2. phosphoribosyl-ATP pyrophosphatase, EC 3.6.1.31
   H2O + 1-(5-Phosphoribosyl)-ATP -> H+ + Diphosphate + 1-(5-Phosphoribosyl)-AMP  (cytosol)
   Genes: 656417.3.2689_5_4.peg

3. phosphoribosyl-AMP cyclohydrolase, EC 3.5.4.19
   H2O + 1-(5-Phosphoribosyl)-AMP -> 1-(5-Phosphoribosyl)-5-[(5-phosphoribosylamino)methylideneamino]imidazole-4-carboxamide  (cytosol)
   Genes: 656417.3.2689_5_4.peg

4. 1-(5-phosphoribosyl)-5-[(5-phosphoribosylamino)methylideneamino)imidazole-4-carboxamide isomerase, EC 5.3.1.16
   1-(5-Phosphoribosyl)-5-[(5-phosphoribosylamino)methylideneamino]imidazole-4-carboxamide <-> 5-[(5-phospho-1-deoxyribulos-1-ylamino)methylideneamino]-1-(5-phosphoribosyl)imidazole-4-carboxamide  (cytosol)
   Genes: 656417.3.2687_6.peg

5. Imidazole-glycerol-3-phosphate synthase, EC 2.4.2.-
   L-glutamine + 5-[(5-phospho-1-deoxyribulos-1-ylamino)methylideneamino]-1-(5-phosphoribosyl)imidazole-4-carboxamide -> 5-Amino-1-(5-Phospho-D-ribosyl)imidazole-4-carboxamide + D-erythro-1-(Imidazol-4-yl)glycerol 3-phosphate + L-glutamate + H+  (cytosol)
   Genes: 656417.3.2686_7.peg

6. imidazoleglycerol-phosphate dehydratase, EC 4.2.1.19
   D-erythro-1-(Imidazol-4-yl)glycerol 3-phosphate -> H2O + 3-(Imidazol-4-yl)-2-oxopropyl phosphate  (cytosol)
   Genes: 656417.3.2685_11_8.peg

7. Histidinol-phosphate aminotransferase (EC 2.6.1.9)
   2-Oxoglutarate + L-Histidinol phosphate <-> L-glutamate + 3-(Imidazol-4-yl)-2-oxopropyl phosphate  (cytosol)
   Genes: 656417.3.2684_9.peg

8. formimidoylglutamase, EC 3.5.3.8
   N-Formimidoyl-L-glutamate + H2O + H+ -> Formamide + L-glutamate  (cytosol)
   Genes: ECIG_RS03665

9. histidinol-phosphatase, EC 3.1.3.15
   H2O + L-Histidinol phosphate -> L-Histidinol + phosphate  (cytosol)
   Genes: 656417.3.2685_11_8.peg

10. histidinol dehydrogenase, EC 1.1.1.23
   H2O + L-Histidinol + 2 NAD+ -> 3 H+ + L-histidine + 2 NADH  (cytosol)
   Genes: 656417.3.2683_15.peg

11. Histidine Decarboxylase, EC 4.1.1.22, 4.1.1.28
   H+ + L-histidine -> CO2 + Histamine  (cytosol)
   Genes: WP_001005583.1 or ECIG_RS03915

12. L-histidinol:NAD+ oxidoreductase
   L-Histidinol + NAD+ <-> H+ + L-Histidinal + NADH  (cytosol)
   Genes: (ECIG_RS13915 or WP_021536491.1) or (ECIG_RS13915 or WP_021536491.1)

13. L-histidinal:NAD+ oxidoreductase
   H2O + L-Histidinal + NAD+ -> 2 H+ + L-histidine + NADH  (cytosol)
   Genes: (WP_021536491.1 or ECIG_RS13915) or (ECIG_RS13915 or WP_021536491.1)

14. Imidazole Acetaldeyde Dehydrogenase, EC 1.2.1.3
   H2O + imidazole-4-acetaldehyde + NAD+ -> 2 H+ + imidazol-4-ylacetate + NADH  (cytosol)
   Genes: WP_000153502.1 or WP_001075696.1 or WP_000115933.1

15. iad[c] amidohydrolase, EC 3.5.1.4
   H2O + Indole-3-acetamide -> indole-3-acetate + Ammonium  (cytosol)
   Genes: ECIG_RS24000

16. N-Formyl-L-aspartate amidohydrolase
   H2O + N-Formyl-L-aspartate <-> L-aspartate + Formate  (cytosol)
   Genes: ECIG_RS15745

Genes: 656417.3.2682_1.peg, ECIG_RS03665, WP_001005583.1, ECIG_RS03915, 656417.3.2683_15.peg, ECIG_RS13915, WP_021536491.1, 656417.3.2685_11_8.peg, 656417.3.2684_9.peg, 656417.3.2686_7.peg, WP_000153502.1, WP_001075696.1, WP_000115933.1, ECIG_RS24000, ECIG_RS15745, 656417.3.2689_5_4.peg, 656417.3.2687_6.peg